Transport, Inner Membrane in an organism or community that the file does not name
Subsystem of bin42.mdl (vicru93/Community-scale-metabolic-modelling-in-AD), a genome-scale metabolic model of an organism or community that the file does not name. It holds 9 reactions and 12 genes.
The model file names no subsystems; reactions are grouped by the subsystem or pathway that their identifiers have in BiGG, VMH, KEGG or MetaCyc, so a group may be only a fragment of its pathway.

reaction | equation | compartment | EC | gene rule | PMID
rxn05221_c0: Na+/Proline-L symporter | L-Proline [extracellular space] + Na+ [extracellular space] <=> L-Proline [cytosol] + Na+ [cytosol] | several | - | bin42_SPAdes_re-assembly_contigs.fa_assembly.RAST.CDS.874 and bin42_SPAdes_re-assembly_contigs.fa_assembly.RAST.CDS.874_mRNA | -
rxn05202_c0: Xanthine ion-coupled transport | H+ [extracellular space] + XAN [extracellular space] <=> H+ [cytosol] + XAN [cytosol] | several | 2.A.40.-.- | bin42_SPAdes_re-assembly_contigs.fa_assembly.RAST.CDS.1324 and bin42_SPAdes_re-assembly_contigs.fa_assembly.RAST.CDS.1324_mRNA | -
rxn05559_c0: formate transport in via proton symport | Formate [extracellular space] + H+ [extracellular space] <=> Formate [cytosol] + H+ [cytosol] | several | - | bin42_SPAdes_re-assembly_contigs.fa_assembly.RAST.CDS.450 and bin42_SPAdes_re-assembly_contigs.fa_assembly.RAST.CDS.450_mRNA | -
rxn08070_c0: Adenosylcobalamin transport via ABC system (periplasm) | H2O [cytosol] + ATP [cytosol] + Calomide [extracellular space] => ADP [cytosol] + Phosphate [cytosol] + H+ [cytosol] + Calomide [cytosol] | several | 3.6.3.33 | bin42_SPAdes_re-assembly_contigs.fa_assembly.RAST.CDS.979 and bin42_SPAdes_re-assembly_contigs.fa_assembly.RAST.CDS.979_mRNA | -
rxn08098_c0: D-alanyl-D-alanine (DalaDala) transport via ABC system (periplasm) | H2O [cytosol] + ATP [cytosol] + Ala-Ala [extracellular space] => ADP [cytosol] + Phosphate [cytosol] + H+ [cytosol] + Ala-Ala [cytosol] | several | 3.6.3.23 | bin42_SPAdes_re-assembly_contigs.fa_assembly.RAST.CDS.1030_mRNA and bin42_SPAdes_re-assembly_contigs.fa_assembly.RAST.CDS.1030 and bin42_SPAdes_re-assembly_contigs.fa_assembly.RAST.CDS.1443_mRNA and bin42_SPAdes_re-assembly_contigs.fa_assembly.RAST.CDS.1443 | -
rxn08192_c0: Cob(1)alamin transport via ABC system (periplasm) | H2O [cytosol] + ATP [cytosol] + Cbl [extracellular space] => ADP [cytosol] + Phosphate [cytosol] + H+ [cytosol] + Cbl [cytosol] | several | 3.6.3.33 | bin42_SPAdes_re-assembly_contigs.fa_assembly.RAST.CDS.979 and bin42_SPAdes_re-assembly_contigs.fa_assembly.RAST.CDS.979_mRNA | -
rxn05469_c0: pyruvate reversible transport via proton symport | Pyruvate [extracellular space] + H+ [extracellular space] <=> Pyruvate [cytosol] + H+ [cytosol] | several | - | - | -
rxn05488_c0: acetate reversible transport via proton symport | Acetate [extracellular space] + H+ [extracellular space] <=> Acetate [cytosol] + H+ [cytosol] | several | 2.A.1.13.- | - | -
rxn08032_c0: acetaldehyde transport via diffusion (extracellular to periplasm) | Acetaldehyde [cytosol] <=> Acetaldehyde [extracellular space] | several | - | - | -